AGORA2 Staphylococcus epidermidis BCM HMP0060: Fatty acid biosynthesis
Organism: Staphylococcus epidermidis BCM HMP0060
3 reactions and 3 genes.

1. 3-Hydroxy-OPC4-CoA :NAD+ Oxidoreductase (HOPC4OR)
   3-Hydroxy-OPC4-CoA + NAD+ <-> 3-Oxo-OPC4-CoA + H+ + NADH  (cytosol)
   Genes: HMPREF0789_RS10460 or EQW00_RS03020 [WP_002438397.1] or HMPREF0789_RS08660

2. 3-Hydroxy-OPC6-CoA:NAD+ Oxidoreductase (HOPC6OR)
   3-Hydroxy-OPC6-CoA + NAD+ <-> 3-Oxo-OPC6-CoA + H+ + NADH  (cytosol)
   Genes: HMPREF0789_RS08660 or EQW00_RS03020 [WP_002438397.1] or HMPREF0789_RS10460

3. 3-Hydroxy-OPC8-CoA:NAD+ Oxidoreductase (HOPC8OR)
   3-Hydroxy-OPC8-CoA + NAD+ <-> 3-Oxo-OPC8-CoA + H+ + NADH  (cytosol)
   Genes: HMPREF0789_RS10460 or EQW00_RS03020 [WP_002438397.1] or HMPREF0789_RS08660